One subsystem of AGORA2 Myroides odoratimimus CCUG 3837, a genome-scale metabolic model of Myroides odoratimimus CCUG 3837, version 2.01: 105 reactions and 20 genes.
Reactions are grouped by the subsystem they have in other AGORA2 strains.

reaction | equation | compartment | EC | gene rule | PMID
3-hydroxyacyl-CoA dehydratase (3-hydroxyisobutyryl-CoA) | 2-Methylprop-2-enoyl-CoA + H2O => (S)-3-Hydroxyisobutyryl-CoA | cytoplasm | 4.2.1.17 | HMPREF9711_RS14790 | -
2-Methylprop-2-enoyl-CoA (2-Methylbut-2-enoyl-CoA) | 2-methylcrotonoyl-CoA(4-) + H2O <=> (2S,3S)-3-hydroxy-2-methylbutanoyl-CoA(4-) | cytoplasm | 4.2.1.17 | HMPREF9711_RS14790 or HMPREF9711_RS01365 | -
3-hydroxyacyl-CoA dehydrogenase (2-Methylacetoacetyl-CoA) | (2S,3S)-3-hydroxy-2-methylbutanoyl-CoA(4-) + NAD+ <=> 2-methylacetoacetyl-CoA(4-) + H+ + NADH | cytoplasm | 1.1.1.35 | HMPREF9711_RS01365 and HMPREF9711_RS01365 | -
Fatty-Acid- Coenzyme A Ligase (Tetradecanoate) | ATP + CoA + tetradecanoate (n-C14:0) => AMP + Diphosphate + Tetradecanoyl-CoA (n-C14:0CoA) | cytoplasm | 6.2.1.3 | HMPREF9711_RS08290 or HMPREF9711_RS14130 or HMPREF9711_RS01375 | -
C160 Fatty Acid Activation | ATP + CoA + Hexadecanoate (n-C16:0) => AMP + Palmitoyl-CoA (n-C16:0CoA) + Diphosphate | cytoplasm | 6.2.1.3 | HMPREF9711_RS08290 or HMPREF9711_RS01375 or HMPREF9711_RS14130 | -
Fatty-Acid- Coenzyme A Ligase (Hexadecenoate) | ATP + CoA + Hexadecenoate (n-C16:1) <=> AMP + Hexadecenoyl-CoA (n-C16:1CoA) + Diphosphate | cytoplasm | - | HMPREF9711_RS08290 or HMPREF9711_RS14130 or HMPREF9711_RS01375 | -
C180 Fatty Acid Activation | ATP + CoA + octadecanoate (n-C18:0) => AMP + Diphosphate + Stearoyl-CoA (n-C18:0CoA) | cytoplasm | 6.2.1.3 | HMPREF9711_RS08290 or HMPREF9711_RS01375 or HMPREF9711_RS14130 | -
C181 Fatty Acid Activation | ATP + CoA + octadecenoate (n-C18:1) => AMP + Octadecenoyl-CoA (n-C18:1CoA) + Diphosphate | cytoplasm | 6.2.1.3 | HMPREF9711_RS08290 or HMPREF9711_RS01375 or HMPREF9711_RS14130 | -
fatty-acid--CoA ligase (ANTEISO15) | ATP + CoA + Fatty acid (Anteiso-C15:0) <=> fa4coa,Anteiso-C15:0 CoA Anteisopentadecanoyl-CoA + AMP + Diphosphate | cytoplasm | 6.2.1.3 | HMPREF9711_RS08290 or HMPREF9711_RS14130 or HMPREF9711_RS01375 | -
fatty-acid--CoA ligase (ANTEISO17) | ATP + CoA + Fatty acid (Anteiso-C17:0) <=> fa12coa,Anteiso-C17:0 CoA Anteisoheptadecanoyl-CoA + AMP + Diphosphate | cytoplasm | 6.2.1.3 | HMPREF9711_RS14130 or HMPREF9711_RS01375 or HMPREF9711_RS08290 | -
fatty-acid--CoA ligase (ISO14) | ATP + CoA + Fatty acid (Iso-C14:0) <=> AMP + fa1coa,Iso-C14:0 CoA Isotetradecanoyl-CoA + Diphosphate | cytoplasm | 6.2.1.3 | HMPREF9711_RS14130 or HMPREF9711_RS01375 or HMPREF9711_RS08290 | -
fatty-acid--CoA ligase (ISO15) | ATP + CoA + Fatty acid (Iso-C15:0) <=> AMP + fa3coa,Iso-C15:0 CoA Isopentadecanoyl-CoA + Diphosphate | cytoplasm | 6.2.1.3 | HMPREF9711_RS08290 or HMPREF9711_RS01375 or HMPREF9711_RS14130 | -
fatty-acid--CoA ligase (ISO16) | ATP + CoA + Fatty acid (iso-C16:0) <=> AMP + fa6coa,Iso-C16:0 CoA Isohexadecanoyl-CoA + Diphosphate | cytoplasm | 6.2.1.3 | HMPREF9711_RS08290 or HMPREF9711_RS01375 or HMPREF9711_RS14130 | -
fatty-acid--CoA ligase (ISO17) | ATP + CoA + Fatty acid (Iso-C17:0) <=> AMP + fa11coa, Iso-C17:0 CoA Isoheptadecanoyl-CoA + Diphosphate | cytoplasm | 6.2.1.3 | HMPREF9711_RS08290 or HMPREF9711_RS01375 or HMPREF9711_RS14130 | -
3-hydroxyacyl-CoA dehydrogenase (acetoacetyl-CoA) | Acetoacetyl-CoA + H+ + NADH <=> (S)-3-hydroxybutanoyl-CoA(4-) + NAD+ | cytoplasm | 1.1.1.35 | HMPREF9711_RS01365 and HMPREF9711_RS01365 | -
3-hydroxyacyl-CoA dehydratase (3-hydroxybutanoyl-CoA) | (S)-3-hydroxybutanoyl-CoA(4-) <=> crotonoyl-CoA(4-) + H2O | cytoplasm | 4.2.1.17 | HMPREF9711_RS14790 | -
3-hydroxyacyl-CoA dehydrogenase (3-oxohexanoyl-CoA) | 3-Oxohexanoyl-CoA + H+ + NADH <=> (S)-3-Hydroxyhexanoyl-CoA + NAD+ | cytoplasm | 1.1.1.35 | HMPREF9711_RS01365 and HMPREF9711_RS01365 | -
3-hydroxyacyl-CoA dehydrogenase (3-oxooctanoyl-CoA) | 3-Oxooctanoyl-CoA + H+ + NADH <=> (S)-3-Hydroxyoctanoyl-CoA + NAD+ | cytoplasm | 1.1.1.35 | HMPREF9711_RS01365 and HMPREF9711_RS01365 | -
3-hydroxyacyl-CoA dehydratase (3-hydroxyoctanoyl-CoA) | (S)-3-Hydroxyoctanoyl-CoA <=> H2O + trans-Oct-2-enoyl-CoA | cytoplasm | 4.2.1.17 | HMPREF9711_RS14790 | -
3-hydroxyacyl-CoA dehydrogenase (3-oxodecanoyl-CoA) | 3-Oxodecanoyl-CoA + H+ + NADH <=> (S)-3-Hydroxydecanoyl-CoA + NAD+ | cytoplasm | 1.1.1.35 | HMPREF9711_RS01365 and HMPREF9711_RS01365 | -
3-hydroxyacyl-CoA dehydratase (3-hydroxydecanoyl-CoA) | (S)-3-Hydroxydecanoyl-CoA <=> trans-Dec-2-enoyl-CoA + H2O | cytoplasm | 4.2.1.17 | HMPREF9711_RS14790 | -
3-hydroxyacyl-CoA dehydrogenase (3-oxododecanoyl-CoA) | 3-Oxododecanoyl-CoA + H+ + NADH <=> (S)-3-Hydroxydodecanoyl-CoA + NAD+ | cytoplasm | 1.1.1.35 | HMPREF9711_RS01365 and HMPREF9711_RS01365 | -
3-hydroxyacyl-CoA dehydratase (3-hydroxydodecanoyl-CoA) | (S)-3-Hydroxydodecanoyl-CoA <=> trans-Dodec-2-enoyl-CoA + H2O | cytoplasm | 4.2.1.17 | HMPREF9711_RS14790 | -
3-hydroxyacyl-CoA dehydrogenase (3-oxotetradecanoyl-CoA) | 3-Oxotetradecanoyl-CoA + H+ + NADH <=> (S)-3-Hydroxytetradecanoyl-CoA + NAD+ | cytoplasm | 1.1.1.35 | HMPREF9711_RS01365 and HMPREF9711_RS01365 | -
3-hydroxyacyl-CoA dehydratase (3-hydroxytetradecanoyl-CoA) | (S)-3-Hydroxytetradecanoyl-CoA <=> H2O + trans-Tetradec-2-enoyl-CoA | cytoplasm | 4.2.1.17 | HMPREF9711_RS14790 | -
3-hydroxyacyl-CoA dehydrogenase (3-oxohexadecanoyl-CoA) | 3-oxopalmitoyl-CoA(4-) + H+ + NADH <=> (S)-3-Hydroxyhexadecanoyl-CoA + NAD+ | cytoplasm | 1.1.1.35 | HMPREF9711_RS01365 and HMPREF9711_RS01365 | -
3-hydroxyacyl-CoA dehydratase (3-hydroxyhexadecanoyl-CoA) | (S)-3-Hydroxyhexadecanoyl-CoA <=> H2O + trans-Hexadec-2-enoyl-CoA | cytoplasm | 4.2.1.17 | HMPREF9711_RS14790 | -
3-hydroxyadipyl-CoA dehydrogenase (NADH) | (3S)-3-Hydroxyadipyl-CoA + NAD+ => H+ + NADH + 3-Oxoadipyl-CoA | cytoplasm | 1.1.1.35 | HMPREF9711_RS01365 and HMPREF9711_RS01365 | -
10-methyl-3-hydroxy-dodecanoyl-ACP hydro-lyase | 10-methyl-3-hydroxy-dodecanoyl-ACP => 10-methyl-trans-dodec-2-enoyl-ACP + H2O | cytoplasm | 4.2.1.59 | - | -
10mtddec2eACP[c][e]:nad[c]P+ oxidoreductase (A-specific) | 10-methyl-trans-dodec-2-enoyl-ACP + H+ + NADPH => 10-methyl-dodecanoyl-ACP + NADP+ | cytoplasm | 1.3.1.10 | - | -
10-methyl-dodecanoyl-ACPmalonyl-[acyl-carrier-protein] C-acyltransferase (decarboxylating) | 10-methyl-dodecanoyl-ACP + H+ + Malonyl-[acyl-carrier protein] => 12-methyl-3-oxo-tetra-decanoyl-ACP + acyl carrier protein + CO2 | cytoplasm | 2.3.1.41 | (HMPREF9711_RS16435 or HMPREF9711_RS09590 or HMPREF9711_RS10730 or HMPREF9711_RS13800) and (HMPREF9711_RS14575 or HMPREF9711_RS08435 or HMPREF9711_RS08450) | -
12-methyl-3-oxo-tetra-decanoyl-ACPNADP+ oxidoreductase | 12-methyl-3-oxo-tetra-decanoyl-ACP + H+ + NADPH <=> 12-methyl-3-hydroxy-tetra-decanoyl-ACP + NADP+ | cytoplasm | 1.1.1.100 | HMPREF9711_RS02620 or HMPREF9711_RS09880 or HMPREF9711_RS04095 or HMPREF9711_RS08445 or HMPREF9711_RS09905 or HMPREF9711_RS08430 or HMPREF9711_RS08515 | -
12-methyl-3-hydroxy-tetra-decanoyl-ACP hydro-lyase | 12-methyl-3-hydroxy-tetra-decanoyl-ACP => 12-methyl-trans-tetra-dec-2-enoyl-ACP + H2O | cytoplasm | 4.2.1.59 | - | -
12mtmrs2eACP[c][e]:nad[c]P+ oxidoreductase (A-specific) | 12-methyl-trans-tetra-dec-2-enoyl-ACP + H+ + NADPH => 12-methyl-tetra-decanoyl-ACP + NADP+ | cytoplasm | 1.3.1.10 | - | -
12-methyl-tetra-decanoyl-ACPmalonyl-[acyl-carrier-protein] C-acyltransferase (decarboxylating) | 12-methyl-tetra-decanoyl-ACP + H+ + Malonyl-[acyl-carrier protein] => 14-methyl-3-oxo-hexa-decanoyl-ACP + acyl carrier protein + CO2 | cytoplasm | 2.3.1.41 | (HMPREF9711_RS10730 or HMPREF9711_RS09590 or HMPREF9711_RS13800 or HMPREF9711_RS16435) and (HMPREF9711_RS08435 or HMPREF9711_RS14575 or HMPREF9711_RS08450) | -
14-methyl-3-oxo-hexa-decanoyl-ACPNADP+ oxidoreductase | 14-methyl-3-oxo-hexa-decanoyl-ACP + H+ + NADPH <=> 14-methyl-3-hydroxy-hexa-decanoyl-ACP + NADP+ | cytoplasm | 1.1.1.100 | HMPREF9711_RS09880 or HMPREF9711_RS02620 or HMPREF9711_RS08430 or HMPREF9711_RS08515 or HMPREF9711_RS04095 or HMPREF9711_RS08445 or HMPREF9711_RS09905 | -
14-methyl-3-hydroxy-hexa-decanoyl-ACP hydro-lyase | 14-methyl-3-hydroxy-hexa-decanoyl-ACP => 14-methyl-trans-hexa-dec-2-enoyl-ACP + H2O | cytoplasm | 4.2.1.59 | - | -
14mtpalm2eACP[c][e]:nad[c]P+ oxidoreductase (A-specific) | 14-methyl-trans-hexa-dec-2-enoyl-ACP + H+ + NADPH => 14-methyl-hexa-decanoyl-ACP + NADP+ | cytoplasm | 1.3.1.10 | - | -
Fatty-acyl-ACP synthase (n-C14:0ACP), reversed | acyl carrier protein + CO2 + H2O + Myristoyl-ACP (n-C14:0ACP) + 2 NADP+ => Dodecanoyl-ACP (n-C12:0ACP) + 3 H+ + Malonyl-[acyl-carrier protein] + 2 NADPH | cytoplasm | - | - | -
3-oxoacyl-[acyl-carrier-protein] synthase (n-C14:0) | Dodecanoyl-ACP (n-C12:0ACP) + H+ + Malonyl-[acyl-carrier protein] => 3-Oxotetradecanoyl-[acyl-carrier protein] + acyl carrier protein + CO2 | cytoplasm | 2.3.1.41 | ((HMPREF9711_RS10730 or HMPREF9711_RS09590 or HMPREF9711_RS13800 or HMPREF9711_RS16435) and (HMPREF9711_RS14575 or HMPREF9711_RS08435 or HMPREF9711_RS08450)) or HMPREF9711_RS08510 | -
3-oxoacyl-[acyl-carrier-protein] reductase (n-C14:0) | 3-Oxotetradecanoyl-[acyl-carrier protein] + H+ + NADPH <=> (R)-3-Hydroxytetradecanoyl-[acyl-carrier protein] + NADP+ | cytoplasm | 1.1.1.100 | HMPREF9711_RS04095 or HMPREF9711_RS08445 or HMPREF9711_RS09905 or HMPREF9711_RS08430 or HMPREF9711_RS08515 or HMPREF9711_RS02620 or HMPREF9711_RS09880 | -
3-oxoacyl-[acyl-carrier-protein] synthase (n-C10:0) | H+ + Malonyl-[acyl-carrier protein] + Octanoyl-ACP (n-C8:0ACP) => 3-Oxodecanoyl-[acyl-carrier protein] + acyl carrier protein + CO2 | cytoplasm | 2.3.1.41 | ((HMPREF9711_RS08435 or HMPREF9711_RS14575 or HMPREF9711_RS08450) and (HMPREF9711_RS16435 or HMPREF9711_RS13800 or HMPREF9711_RS10730 or HMPREF9711_RS09590)) or HMPREF9711_RS08510 | -
3-oxoacyl-[acyl-carrier-protein] reductase (n-C10:0) | 3-Oxodecanoyl-[acyl-carrier protein] + H+ + NADPH <=> (R)-3-Hydroxydecanoyl-[acyl-carrier protein] + NADP+ | cytoplasm | 1.1.1.100 | HMPREF9711_RS02620 or HMPREF9711_RS09880 or HMPREF9711_RS08445 or HMPREF9711_RS09905 or HMPREF9711_RS04095 or HMPREF9711_RS08515 or HMPREF9711_RS08430 | -
10-methyl-undecanoyl-ACPmalonyl-[acyl-carrier-protein] C-acyltransferase (decarboxylating) | 10-methyl-undecanoyl-ACP + H+ + Malonyl-[acyl-carrier protein] => 12-methyl-3-oxo-tridecanoyl-ACP + acyl carrier protein + CO2 | cytoplasm | 2.3.1.41 | (HMPREF9711_RS08450 or HMPREF9711_RS14575 or HMPREF9711_RS08435) and (HMPREF9711_RS16435 or HMPREF9711_RS13800 or HMPREF9711_RS10730 or HMPREF9711_RS09590) | -
12-methyl-3-oxo-tridecanoyl-ACPNADP+ oxidoreductase | 12-methyl-3-oxo-tridecanoyl-ACP + H+ + NADPH <=> 12-methyl-3-hydroxy-tridecanoyl-ACP + NADP+ | cytoplasm | 1.1.1.100 | HMPREF9711_RS08515 or HMPREF9711_RS08430 or HMPREF9711_RS08445 or HMPREF9711_RS09905 or HMPREF9711_RS04095 or HMPREF9711_RS09880 or HMPREF9711_RS02620 | -
11-methyl-dodecanoyl-ACPmalonyl-[acyl-carrier-protein] C-acyltransferase (decarboxylating) | 11-methyl-dodecanoyl-ACP + H+ + Malonyl-[acyl-carrier protein] => 13-methyl-3-oxo-tetra-decanoyl-ACP + acyl carrier protein + CO2 | cytoplasm | 2.3.1.41 | (HMPREF9711_RS14575 or HMPREF9711_RS08435 or HMPREF9711_RS08450) and (HMPREF9711_RS16435 or HMPREF9711_RS10730 or HMPREF9711_RS09590 or HMPREF9711_RS13800) | -
13-methyl-3-oxo-tetra-decanoyl-ACPNADP+ oxidoreductase | 13-methyl-3-oxo-tetra-decanoyl-ACP + H+ + NADPH <=> 13-methyl-3-hydroxy-tetra-decanoyl-ACP + NADP+ | cytoplasm | 1.1.1.100 | HMPREF9711_RS04095 or HMPREF9711_RS09905 or HMPREF9711_RS08445 or HMPREF9711_RS08430 or HMPREF9711_RS08515 or HMPREF9711_RS02620 or HMPREF9711_RS09880 | -
13-methyl-3-hydroxy-tetra-decanoyl-ACP hydro-lyase | 13-methyl-3-hydroxy-tetra-decanoyl-ACP => 13-methyl-trans-tetra-dec-2-enoyl-ACP + H2O | cytoplasm | 4.2.1.59 | - | -
13mtmrs2eACP[c][e]:nad[c]P+ oxidoreductase (A-specific) | 13-methyl-trans-tetra-dec-2-enoyl-ACP + H+ + NADPH => 13-methyl-tetra-decanoyl-ACP + NADP+ | cytoplasm | 1.3.1.10 | - | -
13-methyl-tetra-decanoyl-ACPmalonyl-[acyl-carrier-protein] C-acyltransferase (decarboxylating) | 13-methyl-tetra-decanoyl-ACP + H+ + Malonyl-[acyl-carrier protein] => 15-methyl-3-oxo-hexa-decanoyl-ACP + acyl carrier protein + CO2 | cytoplasm | 2.3.1.41 | (HMPREF9711_RS14575 or HMPREF9711_RS08435 or HMPREF9711_RS08450) and (HMPREF9711_RS16435 or HMPREF9711_RS10730 or HMPREF9711_RS09590 or HMPREF9711_RS13800) | -
15-methyl-3-oxo-hexa-decanoyl-ACPNADP+ oxidoreductase | 15-methyl-3-oxo-hexa-decanoyl-ACP + H+ + NADPH <=> 15-methyl-3-hydroxy-hexa-decanoyl-ACP + NADP+ | cytoplasm | 1.1.1.100 | HMPREF9711_RS04095 or HMPREF9711_RS09905 or HMPREF9711_RS08445 or HMPREF9711_RS08430 or HMPREF9711_RS08515 or HMPREF9711_RS02620 or HMPREF9711_RS09880 | -
15-methyl-3-hydroxy-hexa-decanoyl-ACP hydro-lyase | 15-methyl-3-hydroxy-hexa-decanoyl-ACP => 15-methyl-trans-hexa-dec-2-enoyl-ACP + H2O | cytoplasm | 4.2.1.59 | - | -
15mtpalm2eACP[c][e]:nad[c]P+ oxidoreductase (A-specific) | 15-methyl-trans-hexa-dec-2-enoyl-ACP + H+ + NADPH => 15-methyl-hexa-decanoyl-ACP + NADP+ | cytoplasm | 1.3.1.10 | - | -
3-oxoacyl-[acyl-carrier-protein] synthase (n-C12:0) | Decanoyl-ACP (n-C10:0ACP) + H+ + Malonyl-[acyl-carrier protein] => 3-Oxododecanoyl-[acyl-carrier protein] + acyl carrier protein + CO2 | cytoplasm | 2.3.1.41 | ((HMPREF9711_RS16435 or HMPREF9711_RS13800 or HMPREF9711_RS10730 or HMPREF9711_RS09590) and (HMPREF9711_RS14575 or HMPREF9711_RS08435 or HMPREF9711_RS08450)) or HMPREF9711_RS08510 | -
3-oxoacyl-[acyl-carrier-protein] reductase (n-C12:0) | 3-Oxododecanoyl-[acyl-carrier protein] + H+ + NADPH <=> (R)-3-Hydroxydodecanoyl-[acyl-carrier protein] + NADP+ | cytoplasm | 1.1.1.100 | HMPREF9711_RS04095 or HMPREF9711_RS09905 or HMPREF9711_RS08445 or HMPREF9711_RS08430 or HMPREF9711_RS08515 or HMPREF9711_RS02620 or HMPREF9711_RS09880 | -
12-methyl-tridecanoyl-ACPmalonyl-[acyl-carrier-protein] C-acyltransferase (decarboxylating) | 12-methyl-tridecanoyl-ACP + H+ + Malonyl-[acyl-carrier protein] => 14-methyl-3-oxo-pentadecanoyl-ACP + acyl carrier protein + CO2 | cytoplasm | 2.3.1.41 | (HMPREF9711_RS14575 or HMPREF9711_RS08435 or HMPREF9711_RS08450) and (HMPREF9711_RS16435 or HMPREF9711_RS13800 or HMPREF9711_RS10730 or HMPREF9711_RS09590) | -
14-methyl-3-oxo-pentadecanoyl-ACPNADP+ oxidoreductase | 14-methyl-3-oxo-pentadecanoyl-ACP + H+ + NADPH <=> 14-methyl-3-hydroxy-pentadecanoyl-ACP + NADP+ | cytoplasm | 1.1.1.100 | HMPREF9711_RS08430 or HMPREF9711_RS08515 or HMPREF9711_RS04095 or HMPREF9711_RS09905 or HMPREF9711_RS08445 or HMPREF9711_RS09880 or HMPREF9711_RS02620 | -
3-oxoacyl-[acyl-carrier-protein] synthase (n-C16:0) | H+ + Malonyl-[acyl-carrier protein] + Myristoyl-ACP (n-C14:0ACP) => 3-Oxohexadecanoyl-[acyl-carrier protein] + acyl carrier protein + CO2 | cytoplasm | 2.3.1.41 | ((HMPREF9711_RS08450 or HMPREF9711_RS08435 or HMPREF9711_RS14575) and (HMPREF9711_RS16435 or HMPREF9711_RS13800 or HMPREF9711_RS09590 or HMPREF9711_RS10730)) or HMPREF9711_RS08510 | -
3-oxoacyl-[acyl-carrier-protein] reductase (n-C16:0) | 3-Oxohexadecanoyl-[acyl-carrier protein] + H+ + NADPH <=> R-3-hydroxypalmitoyl-[acyl-carrier protein] + NADP+ | cytoplasm | 1.1.1.100 | HMPREF9711_RS09880 or HMPREF9711_RS02620 or HMPREF9711_RS08430 or HMPREF9711_RS08515 or HMPREF9711_RS04095 or HMPREF9711_RS09905 or HMPREF9711_RS08445 | -
3-oxoacyl-[acyl-carrier-protein] synthase (n-C18:0) | H+ + Malonyl-[acyl-carrier protein] + Palmitoyl-ACP (n-C16:0ACP) => 3-Oxooctadecanoyl-[acyl-carrier protein] + acyl carrier protein + CO2 | cytoplasm | 2.3.1.41 | (HMPREF9711_RS08450 or HMPREF9711_RS14575 or HMPREF9711_RS08435) and (HMPREF9711_RS13800 or HMPREF9711_RS09590 or HMPREF9711_RS10730 or HMPREF9711_RS16435) | -
3-oxoacyl-[acyl-carrier-protein] reductase (n-C18:0) | 3-Oxooctadecanoyl-[acyl-carrier protein] + H+ + NADPH <=> (R)-3-Hydroxyoctadecanoyl-[acyl-carrier protein] + NADP+ | cytoplasm | 1.1.1.100 | HMPREF9711_RS09880 or HMPREF9711_RS02620 or HMPREF9711_RS08515 or HMPREF9711_RS08430 or HMPREF9711_RS09905 or HMPREF9711_RS08445 or HMPREF9711_RS04095 | -
2-methylpropionyl-ACPmalonyl-[acyl-carrier-protein] C-acyltransferase (decarboxylating) | 2-methylpropionyl-ACP,isobutyryl-ACP + H+ + Malonyl-[acyl-carrier protein] => 4-methyl-3-oxo-pentanoyl-ACP + acyl carrier protein + CO2 | cytoplasm | 2.3.1.41 | (HMPREF9711_RS16435 or HMPREF9711_RS09590 or HMPREF9711_RS10730 or HMPREF9711_RS13800) and (HMPREF9711_RS08450 or HMPREF9711_RS14575 or HMPREF9711_RS08435) | -
4-methyl-3-oxo-pentanoyl-ACPNADP+ oxidoreductase | 4-methyl-3-oxo-pentanoyl-ACP + H+ + NADPH <=> 4-methyl-3-hydroxy-pentanoyl-ACP + NADP+ | cytoplasm | 1.1.1.100 | HMPREF9711_RS08445 or HMPREF9711_RS09905 or HMPREF9711_RS04095 or HMPREF9711_RS08515 or HMPREF9711_RS08430 or HMPREF9711_RS02620 or HMPREF9711_RS09880 | -
3-methylbutanoyl-ACPmalonyl-[acyl-carrier-protein] C-acyltransferase (decarboxylating) | 3-methylbutanoyl-ACP,isovaleryl-ACP + H+ + Malonyl-[acyl-carrier protein] => 5-methyl-3-oxo-hexanoyl-ACP + acyl carrier protein + CO2 | cytoplasm | 2.3.1.41 | (HMPREF9711_RS08450 or HMPREF9711_RS14575 or HMPREF9711_RS08435) and (HMPREF9711_RS16435 or HMPREF9711_RS13800 or HMPREF9711_RS09590 or HMPREF9711_RS10730) | -
5-methyl-3-oxo-hexanoyl-ACPNADP+ oxidoreductase | 5-methyl-3-oxo-hexanoyl-ACP + H+ + NADPH <=> 5-methyl-3-hydroxy-hexanoyl-ACP + NADP+ | cytoplasm | 1.1.1.100 | HMPREF9711_RS09905 or HMPREF9711_RS08445 or HMPREF9711_RS04095 or HMPREF9711_RS08515 or HMPREF9711_RS08430 or HMPREF9711_RS02620 or HMPREF9711_RS09880 | -
5-methyl-3-hydroxy-hexanoyl-ACP hydro-lyase | 5-methyl-3-hydroxy-hexanoyl-ACP => 5-methyl-trans-hex-2-enoyl-ACP + H2O | cytoplasm | 4.2.1.59 | - | -
5mthex2eACP[c][e]:nad[c]P+ oxidoreductase (A-specific) | 5-methyl-trans-hex-2-enoyl-ACP + H+ + NADPH => 5-methyl-hexanoyl-ACP + NADP+ | cytoplasm | 1.3.1.10 | - | -
5-methyl-hexanoyl-ACPmalonyl-[acyl-carrier-protein] C-acyltransferase (decarboxylating) | 5-methyl-hexanoyl-ACP + H+ + Malonyl-[acyl-carrier protein] => 7-methyl-3-oxo-octanoyl-ACP + acyl carrier protein + CO2 | cytoplasm | 2.3.1.41 | (HMPREF9711_RS16435 or HMPREF9711_RS10730 or HMPREF9711_RS09590 or HMPREF9711_RS13800) and (HMPREF9711_RS08435 or HMPREF9711_RS14575 or HMPREF9711_RS08450) | -
7-methyl-3-oxo-octanoyl-ACPNADP+ oxidoreductase | 7-methyl-3-oxo-octanoyl-ACP + H+ + NADPH <=> 7-methyl-3-hydroxy-octanoyl-ACP + NADP+ | cytoplasm | 1.1.1.100 | HMPREF9711_RS09880 or HMPREF9711_RS02620 or HMPREF9711_RS08515 or HMPREF9711_RS08430 or HMPREF9711_RS08445 or HMPREF9711_RS09905 or HMPREF9711_RS04095 | -
7-methyl-3-hydroxy-octanoyl-ACP hydro-lyase | 7-methyl-3-hydroxy-octanoyl-ACP => 7-methyl-trans-oct-2-enoyl-ACP + H2O | cytoplasm | 4.2.1.59 | - | -
7mtoct2eACP[c][e]:nad[c]P+ oxidoreductase (A-specific) | 7-methyl-trans-oct-2-enoyl-ACP + H+ + NADPH => 7-methyl-octanoyl-ACP + NADP+ | cytoplasm | 1.3.1.10 | - | -
7-methyl-octanoyl-ACPmalonyl-[acyl-carrier-protein] C-acyltransferase (decarboxylating) | 7-methyl-octanoyl-ACP + H+ + Malonyl-[acyl-carrier protein] => 9-methyl-3-oxo-decanoyl-ACP + acyl carrier protein + CO2 | cytoplasm | 2.3.1.41 | (HMPREF9711_RS13800 or HMPREF9711_RS09590 or HMPREF9711_RS10730 or HMPREF9711_RS16435) and (HMPREF9711_RS08450 or HMPREF9711_RS14575 or HMPREF9711_RS08435) | -
9-methyl-3-oxo-decanoyl-ACPNADP+ oxidoreductase | 9-methyl-3-oxo-decanoyl-ACP + H+ + NADPH <=> 9-methyl-3-hydroxy-decanoyl-ACP + NADP+ | cytoplasm | 1.1.1.100 | HMPREF9711_RS02620 or HMPREF9711_RS09880 or HMPREF9711_RS09905 or HMPREF9711_RS08445 or HMPREF9711_RS04095 or HMPREF9711_RS08515 or HMPREF9711_RS08430 | -
9-methyl-3-hydroxy-decanoyl-ACP hydro-lyase | 9-methyl-3-hydroxy-decanoyl-ACP => 9-methyl-trans-dec-2-enoyl-ACP + H2O | cytoplasm | 4.2.1.59 | - | -
9mtdec2eACP[c][e]:nad[c]P+ oxidoreductase (A-specific | 9-methyl-trans-dec-2-enoyl-ACP + H+ + NADPH => 9-methyl-decanoyl-ACP + NADP+ | cytoplasm | 1.3.1.10 | - | -
9-methyl-decanoyl-ACPmalonyl-[acyl-carrier-protein] C-acyltransferase (decarboxylating) | 9-methyl-decanoyl-ACP + H+ + Malonyl-[acyl-carrier protein] => 11-methyl-3-oxo-dodecanoyl-ACP + acyl carrier protein + CO2 | cytoplasm | 2.3.1.41 | (HMPREF9711_RS16435 or HMPREF9711_RS09590 or HMPREF9711_RS10730 or HMPREF9711_RS13800) and (HMPREF9711_RS14575 or HMPREF9711_RS08435 or HMPREF9711_RS08450) | -
11-methyl-3-oxo-dodecanoyl-ACPNADP+ oxidoreductase | 11-methyl-3-oxo-dodecanoyl-ACP + H+ + NADPH <=> 11-methyl-3-hydroxy-dodecanoyl-ACP + NADP+ | cytoplasm | 1.1.1.100 | HMPREF9711_RS09880 or HMPREF9711_RS02620 or HMPREF9711_RS08430 or HMPREF9711_RS08515 or HMPREF9711_RS04095 or HMPREF9711_RS09905 or HMPREF9711_RS08445 | -
11-methyl-3-hydroxy-dodecanoyl-ACP hydro-lyase | 11-methyl-3-hydroxy-dodecanoyl-ACP => 11-methyl-trans-dodec-2-enoyl-ACP + H2O | cytoplasm | 4.2.1.59 | - | -
11mtddec2eACP[c][e]:nad[c]P+ oxidoreductase (A-specific) | 11-methyl-trans-dodec-2-enoyl-ACP + H+ + NADPH => 11-methyl-dodecanoyl-ACP + NADP+ | cytoplasm | 1.3.1.10 | - | -
4-methyl-3-oxo-hexanoyl-ACPmalonyl-[acyl-carrier-protein] C-acyltransferase (decarboxylating) | 2-methylbutanoyl-ACP,2-methylbutyryl-ACP + H+ + Malonyl-[acyl-carrier protein] => 4-methyl-3-oxo-hexanoyl-ACP + acyl carrier protein + CO2 | cytoplasm | 2.3.1.41 | (HMPREF9711_RS08450 or HMPREF9711_RS14575 or HMPREF9711_RS08435) and (HMPREF9711_RS16435 or HMPREF9711_RS10730 or HMPREF9711_RS09590 or HMPREF9711_RS13800) | -
4-methyl-3-oxo-hexanoyl-ACPNADP+ oxidoreductase | 4-methyl-3-oxo-hexanoyl-ACP + H+ + NADPH <=> 4-methyl-3-hydroxy-hexanoyl-ACP + NADP+ | cytoplasm | 1.1.1.100 | HMPREF9711_RS09905 or HMPREF9711_RS08445 or HMPREF9711_RS04095 or HMPREF9711_RS08515 or HMPREF9711_RS08430 or HMPREF9711_RS02620 or HMPREF9711_RS09880 | -
4-methyl-3-hydroxy-hexanoyl-ACP hydro-lyase | 4-methyl-3-hydroxy-hexanoyl-ACP => 4-methyl-trans-hex-2-enoyl-ACP + H2O | cytoplasm | 4.2.1.59 | - | -
4mthex2eACP[c][e]:nad[c]P+ oxidoreductase (A-specific) | 4-methyl-trans-hex-2-enoyl-ACP + H+ + NADPH => 4-methyl-hexanoyl-ACP + NADP+ | cytoplasm | 1.3.1.10 | - | -
4-methyl-hexanoyl-ACPmalonyl-[acyl-carrier-protein] C-acyltransferase (decarboxylating) | 4-methyl-hexanoyl-ACP + H+ + Malonyl-[acyl-carrier protein] => 6-methyl-3-oxo-octanoyl-ACP + acyl carrier protein + CO2 | cytoplasm | 2.3.1.41 | (HMPREF9711_RS08435 or HMPREF9711_RS14575 or HMPREF9711_RS08450) and (HMPREF9711_RS16435 or HMPREF9711_RS13800 or HMPREF9711_RS09590 or HMPREF9711_RS10730) | -
6-methyl-3-oxo-octanoyl-ACPNADP+ oxidoreductase | 6-methyl-3-oxo-octanoyl-ACP + H+ + NADPH <=> 6-methyl-3-hydroxy-octanoyl-ACP + NADP+ | cytoplasm | 1.1.1.100 | HMPREF9711_RS09905 or HMPREF9711_RS08445 or HMPREF9711_RS04095 or HMPREF9711_RS08515 or HMPREF9711_RS08430 or HMPREF9711_RS02620 or HMPREF9711_RS09880 | -
6-methyl-3-hydroxy-octanoyl-ACP hydro-lyase | 6-methyl-3-hydroxy-octanoyl-ACP => 6-methyl-trans-oct-2-enoyl-ACP + H2O | cytoplasm | 4.2.1.59 | - | -
6mtoct2eACP[c][e]:nad[c]P+ oxidoreductase (A-specific) | 6-methyl-trans-oct-2-enoyl-ACP + H+ + NADPH => 6-methyl-octanoyl-ACP + NADP+ | cytoplasm | 1.3.1.10 | - | -
6-methyl-octanoyl-ACPmalonyl-[acyl-carrier-protein] C-acyltransferase (decarboxylating) | 6-methyl-octanoyl-ACP + H+ + Malonyl-[acyl-carrier protein] => 8-methyl-3-oxo-decanoyl-ACP + acyl carrier protein + CO2 | cytoplasm | 2.3.1.41 | (HMPREF9711_RS16435 or HMPREF9711_RS13800 or HMPREF9711_RS09590 or HMPREF9711_RS10730) and (HMPREF9711_RS08435 or HMPREF9711_RS14575 or HMPREF9711_RS08450) | -
8-methyl-3-oxo-decanoyl-ACPNADP+ oxidoreductase | 8-methyl-3-oxo-decanoyl-ACP + H+ + NADPH <=> 8-methyl-3-hydroxy-decanoyl-ACP + NADP+ | cytoplasm | 1.1.1.100 | HMPREF9711_RS02620 or HMPREF9711_RS09880 or HMPREF9711_RS09905 or HMPREF9711_RS08445 or HMPREF9711_RS04095 or HMPREF9711_RS08515 or HMPREF9711_RS08430 | -
8-methyl-3-hydroxy-decanoyl-ACP hydro-lyase | 8-methyl-3-hydroxy-decanoyl-ACP => 8-methyl-trans-dec-2-enoyl-ACP + H2O | cytoplasm | 4.2.1.59 | - | -
8mtdec2eACP[c][e]:nad[c]P+ oxidoreductase (A-specific) | 8-methyl-trans-dec-2-enoyl-ACP + H+ + NADPH => 8-methyl-decanoyl-ACP + NADP+ | cytoplasm | 1.3.1.10 | - | -
8-methyl-decanoyl-ACPmalonyl-[acyl-carrier-protein] C-acyltransferase (decarboxylating) | 8-methyl-decanoyl-ACP + H+ + Malonyl-[acyl-carrier protein] => 10-methyl-3-oxo-dodecanoyl-ACP + acyl carrier protein + CO2 | cytoplasm | 2.3.1.41 | (HMPREF9711_RS08450 or HMPREF9711_RS14575 or HMPREF9711_RS08435) and (HMPREF9711_RS16435 or HMPREF9711_RS09590 or HMPREF9711_RS10730 or HMPREF9711_RS13800) | -
10-methyl-3-oxo-dodecanoyl-ACPNADP+ oxidoreductase | 10-methyl-3-oxo-dodecanoyl-ACP + H+ + NADPH <=> 10-methyl-3-hydroxy-dodecanoyl-ACP + NADP+ | cytoplasm | 1.1.1.100 | HMPREF9711_RS09905 or HMPREF9711_RS08445 or HMPREF9711_RS04095 or HMPREF9711_RS08515 or HMPREF9711_RS08430 or HMPREF9711_RS02620 or HMPREF9711_RS09880 | -
4-methyl-pentanoyl-ACPmalonyl-[acyl-carrier-protein] C-acyltransferase (decarboxylating) | 4-methyl-pentanoyl-ACP + H+ + Malonyl-[acyl-carrier protein] => 6-methyl-3-oxo-heptanoyl-ACP + acyl carrier protein + CO2 | cytoplasm | 2.3.1.41 | (HMPREF9711_RS08450 or HMPREF9711_RS08435 or HMPREF9711_RS14575) and (HMPREF9711_RS13800 or HMPREF9711_RS09590 or HMPREF9711_RS10730 or HMPREF9711_RS16435) | -
6-methyl-3-oxo-heptanoyl-ACPNADP+ oxidoreductase | 6-methyl-3-oxo-heptanoyl-ACP + H+ + NADPH <=> 6-methyl-3-hydroxy-heptanoyl-ACP + NADP+ | cytoplasm | 1.1.1.100 | HMPREF9711_RS09880 or HMPREF9711_RS02620 or HMPREF9711_RS08515 or HMPREF9711_RS08430 or HMPREF9711_RS09905 or HMPREF9711_RS08445 or HMPREF9711_RS04095 | -
3-oxoacyl-[acyl-carrier-protein] synthase (n-C6:0) | Butyryl-ACP (n-C4:0ACP) + H+ + Malonyl-[acyl-carrier protein] => 3-Oxohexanoyl-[acyl-carrier protein] + acyl carrier protein + CO2 | cytoplasm | 2.3.1.41 | ((HMPREF9711_RS16435 or HMPREF9711_RS13800 or HMPREF9711_RS10730 or HMPREF9711_RS09590) and (HMPREF9711_RS08450 or HMPREF9711_RS14575 or HMPREF9711_RS08435)) or HMPREF9711_RS08510 | -
3-oxoacyl-[acyl-carrier-protein] reductase (n-C6:0) | 3-Oxohexanoyl-[acyl-carrier protein] + H+ + NADPH <=> (R)-3-Hydroxyhexanoyl-[acyl-carrier protein] + NADP+ | cytoplasm | 1.1.1.100 | HMPREF9711_RS08515 or HMPREF9711_RS08430 or HMPREF9711_RS08445 or HMPREF9711_RS09905 or HMPREF9711_RS04095 or HMPREF9711_RS09880 or HMPREF9711_RS02620 | -
6-methyl-heptanoyl-ACPmalonyl-[acyl-carrier-protein] C-acyltransferase (decarboxylating) | 6-methyl-heptanoyl-ACP + H+ + Malonyl-[acyl-carrier protein] => 8-methyl-3-oxo-nonanoyl-ACP + acyl carrier protein + CO2 | cytoplasm | 2.3.1.41 | (HMPREF9711_RS08435 or HMPREF9711_RS14575 or HMPREF9711_RS08450) and (HMPREF9711_RS16435 or HMPREF9711_RS10730 or HMPREF9711_RS09590 or HMPREF9711_RS13800) | -
8-methyl-3-oxo-nonanoyl-ACPNADP+ oxidoreductase | 8-methyl-3-oxo-nonanoyl-ACP + H+ + NADPH <=> 8-methyl-3-hydroxy-nonanoyl-ACP + NADP+ | cytoplasm | 1.1.1.100 | HMPREF9711_RS08515 or HMPREF9711_RS08430 or HMPREF9711_RS08445 or HMPREF9711_RS09905 or HMPREF9711_RS04095 or HMPREF9711_RS09880 or HMPREF9711_RS02620 | -
3-oxoacyl-[acyl-carrier-protein] synthase (n-C8:0) | H+ + Hexanoyl-ACP (n-C6:0ACP) + Malonyl-[acyl-carrier protein] => 3-Oxooctanoyl-[acyl-carrier protein] + acyl carrier protein + CO2 | cytoplasm | 2.3.1.41 | ((HMPREF9711_RS16435 or HMPREF9711_RS13800 or HMPREF9711_RS09590 or HMPREF9711_RS10730) and (HMPREF9711_RS08435 or HMPREF9711_RS14575 or HMPREF9711_RS08450)) or HMPREF9711_RS08510 | -
3-oxoacyl-[acyl-carrier-protein] reductase (n-C8:0) | 3-Oxooctanoyl-[acyl-carrier protein] + H+ + NADPH <=> (R)-3-Hydroxyoctanoyl-[acyl-carrier protein] + NADP+ | cytoplasm | 1.1.1.100 | HMPREF9711_RS08430 or HMPREF9711_RS08515 or HMPREF9711_RS04095 or HMPREF9711_RS08445 or HMPREF9711_RS09905 or HMPREF9711_RS09880 or HMPREF9711_RS02620 | -
8-methyl-nonanoyl-ACPmalonyl-[acyl-carrier-protein] C-acyltransferase (decarboxylating) | 8-methyl-nonanoyl-ACP + H+ + Malonyl-[acyl-carrier protein] => 10-methyl-3-oxo-undecanoyl-ACP + acyl carrier protein + CO2 | cytoplasm | 2.3.1.41 | (HMPREF9711_RS08450 or HMPREF9711_RS08435 or HMPREF9711_RS14575) and (HMPREF9711_RS10730 or HMPREF9711_RS09590 or HMPREF9711_RS13800 or HMPREF9711_RS16435) | -
10-methyl-3-oxo-undecanoyl-ACPNADP+ oxidoreductase | 10-methyl-3-oxo-undecanoyl-ACP + H+ + NADPH <=> 10-methyl-3-hydroxy-undecanoyl-ACP + NADP+ | cytoplasm | 1.1.1.100 | HMPREF9711_RS04095 or HMPREF9711_RS09905 or HMPREF9711_RS08445 or HMPREF9711_RS08430 or HMPREF9711_RS08515 or HMPREF9711_RS02620 or HMPREF9711_RS09880 | -
beta-ketoacyl-ACP synthase | Acetyl-ACP + H+ + Malonyl-[acyl-carrier protein] => acyl carrier protein + Acetoacetyl-ACP + CO2 | cytoplasm | 2.3.1.41 | ((HMPREF9711_RS16435 or HMPREF9711_RS10730 or HMPREF9711_RS09590 or HMPREF9711_RS13800) and (HMPREF9711_RS14575 or HMPREF9711_RS08435 or HMPREF9711_RS08450)) or HMPREF9711_RS08510 | -
3-oxoacyl-[acyl-carrier-protein] reductase (n-C4:0) | Acetoacetyl-ACP + H+ + NADPH <=> (3R)-3-Hydroxyacyl-[acyl-carrier protein] + NADP+ | cytoplasm | 1.1.1.100 | HMPREF9711_RS02620 or HMPREF9711_RS09880 or HMPREF9711_RS09905 or HMPREF9711_RS08445 or HMPREF9711_RS04095 or HMPREF9711_RS08515 or HMPREF9711_RS08430 | -

Genes: HMPREF9711_RS02620, HMPREF9711_RS09880, HMPREF9711_RS08445, HMPREF9711_RS09905, HMPREF9711_RS04095, HMPREF9711_RS08515, HMPREF9711_RS08430, HMPREF9711_RS08435, HMPREF9711_RS14575, HMPREF9711_RS08450, HMPREF9711_RS16435, HMPREF9711_RS13800, HMPREF9711_RS10730, HMPREF9711_RS09590, HMPREF9711_RS08510, HMPREF9711_RS14790, HMPREF9711_RS01365, HMPREF9711_RS08290, HMPREF9711_RS14130, HMPREF9711_RS01375

Subsystem: Fatty acid synthesis